adenosylcobalamin biosynthesis from cobyrinate a,c-diamide II in Pseudomonas putida KT2440
Subsystem of RA8 (SystemsBioinformatics/pub-data), a genome-scale metabolic model of Pseudomonas putida KT2440. It holds 6 reactions and 6 genes.

- FMNH2 + oxygen => dialurate + 5,6-dimethylbenzimidazole + D-erythrose 4-phosphate in the system. 5,6-dimethylbenzimidazole synthase (EC 1.13.11.79), encoded by PP_1674.
- 5,6-dimethylbenzimidazole + beta-nicotinate D-ribonucleotide => alpha-ribazole 5'-phosphate + nicotinate + H+ in the system. nicotinate D-ribonucleotide:5,6-dimethylbenzimidazole phospho-D-ribosyltransferase;nicotinate-nucleotide--dimethylbenzimidazole phosphoribosyltransferase (EC 2.4.2.21), encoded by PP_1679.
- ATP + cob(I)yrinate a,c-diamide => adenosyl-cobyrinate a,c-diamide + PPPi in the system. cob(I)yrinic acid a,c-diamide adenosyltransferase (EC 2.5.1.17), encoded by PP_1672.
- 4 ATP + adenosyl-cobyrinate a,c-diamide + 4 L-glutamine + 4 H2O => 4 ADP + adenosylcobyrate + 4 L-glutamate + 4 H+ + 4 phosphate in the system. adenosyl-cobyric acid synthase;adenosyl-cobyrate synthase (EC 6.3.5.10), encoded by PP_1677.
- ATP + adenosylcobyrate + (R)-1-amino-2-propanol O-2-phosphate => adenosyl-cobinamide phosphate + ADP + H+ + phosphate in the system. adenosylcobinamide-phosphate synthase (EC 6.3.1.10), encoded by PP_1675.
- adenosyl-cobinamide phosphate + GTP + H+ => adenosylcobinamide-GDP + diphosphate in the system. cobinamide phosphate guanylyltransferase;GTP:adenosylcobinamide-phosphate guanylyltransferase (EC 2.7.7.62), encoded by PP_1678.

Genes: PP_1678, PP_1675, PP_1674, PP_1677, PP_1672, PP_1679